Lactobacillus jensenii IM1 (Tjmoutinho/Lactobacillus): Glutathione metabolism
Organism: Lactobacillus jensenii IM1
3 reactions and 3 genes.
The model file names no subsystems; reactions are grouped by the subsystem or pathway that their identifiers have in BiGG, VMH, KEGG or MetaCyc, so a group may be only a fragment of its pathway.

- H2O + Cys-Gly <=> Glycine + L-Cysteine in the cytosol. L-cysteinylglycine dipeptidase (EC 3.4.11.1, 3.4.11.2, 3.4.11.23), encoded by 1434656_._3_._peg_._1076 or 1434656_._3_._peg_._315.
- L-Glutamate + Cys-Gly => H2O + GSH in the cytosol. glutathione gamma-glutamylaminopeptidase (EC 2.3.2.2, 3.4.19.13), no gene assigned.
- 2 GSH + H2S2O3 <=> H+ + Sulfite + Oxidized glutathione + H2S in the cytosol. Thiosulfate:thiol sulfurtransferase (EC 2.8.1.3), encoded by 1434656_._3_._peg_._695.